mannoseanaerobicNO3 (SBRG/MetPath): genome-scale metabolic model of Escherichia coli str. K-12 substr. MG1655
File mannoseanaerobicNO3.mat in the GitHub repository SBRG/MetPath.

The model has 2581 reactions, 1805 metabolites and 1366 genes. Metabolites by compartment: cytosol 1039, periplasm 442, extracellular space 324.

Subsystems (reactions, genes):
- Transport, Inner Membrane: 332, 248
- Exchange and demand reactions: 323, 0
- Transport, Outer Membrane Porin: 270, 7
- Glycerophospholipid Metabolism: 246, 24
- Cofactor and Prosthetic Group Biosynthesis: 219, 179
- Alternate Carbon Metabolism: 195, 178
- Nucleotide Salvage Pathway: 140, 78
- Cell Envelope Biosynthesis: 134, 53
- Inorganic Ion Transport and Metabolism: 112, 82
- Lipopolysaccharide Biosynthesis / Recycling: 71, 56
- Oxidative Phosphorylation: 52, 99
- Transport, Outer Membrane: 46, 24
- Membrane Lipid Metabolism: 41, 15
- Arginine and Proline Metabolism: 40, 41
- Murein Recycling: 38, 29
- Unassigned: 27, 34
- Purine and Pyrimidine Biosynthesis: 25, 22
- Tyrosine, Tryptophan, and Phenylalanine Metabolism: 23, 24
- tRNA Charging: 22, 24
- Glycolysis/Gluconeogenesis: 22, 33
- Threonine and Lysine Metabolism: 19, 20
- Valine, Leucine, and Isoleucine Metabolism: 16, 15
- Methionine Metabolism: 15, 15
- Murein Biosynthesis: 15, 10
- Citric Acid Cycle: 14, 22
- Glycine and Serine Metabolism: 14, 15
- Nitrogen Metabolism: 13, 16
- Cysteine Metabolism: 13, 25
- Pentose Phosphate Pathway: 12, 15
- Pyruvate Metabolism: 10, 39
- Histidine Metabolism: 10, 9
- Methylglyoxal Metabolism: 9, 8
- Alanine and Aspartate Metabolism: 9, 12
- Folate Metabolism: 9, 10
- Anaplerotic Reactions: 8, 10
- Intracellular demand: 6, 0
- Glutamate Metabolism: 6, 11
- Glyoxylate Metabolism: 4, 4
- Extracellular exchange: 1, 0